# Phosphonate and phosphinate metabolism - Salmonella enterica subsp. enterica serovar Typhimurium ST4/74
KEGG pathway seb00440
Organism: Salmonella enterica subsp. enterica serovar Typhimurium ST4/74 (Prokaryotes > Bacteria > Enterobacteria > Salmonella)
Derived from the reference map by orthology, which does not show that the pathway is active here.
Class: Metabolism > Metabolism of other amino acids

[Reactions]
* Phosphonoacetaldehyde => Acetaldehyde. Phosphonoacetaldehyde + H2O <=> Acetaldehyde + Orthophosphate (R00747, EC 3.11.1.1). Catalysed by phosphonoacetaldehyde hydrolase: phnX (STM474_0452).
* 2-Aminoethylphosphonate => Phosphonoacetaldehyde. 2-Aminoethylphosphonate + Pyruvate <=> Phosphonoacetaldehyde + L-Alanine (R04152, EC 2.6.1.37). Catalysed by 2-aminoethylphosphonate-pyruvate transaminase: phnW (STM474_0451).
* 2-Aminoethylphosphonate => 2-Acetamidoethylphosphonate. Acetyl-CoA + 2-Aminoethylphosphonate <=> 2-Acetamidoethylphosphonate + CoA (R11479, EC 2.3.1.280). Catalysed by (aminoalkyl)phosphonate N-acetyltransferase / [protein]-L-lysine N-acetyltransferase: phnO (STM474_4483).
